De Novo Triacylglycerol Biosynthesis TG(10:0/20:0/i-20:0) (SMP0108707, PW109749)

Organism: Bos taurus
Category: Metabolic

Description
A triglyceride (TG, triacylglycerol, TAG, or triacylglyceride) is an ester derived from glycerol and three fatty acids. Triglycerides are the main constituents of body fat in humans and other animals, as well as vegetable fat. They are also present in the blood to enable the bidirectional transference of adipose fat and blood glucose from the liver, and are a major component of human skin oils (Wikipedia). De novo biosynthesis of triglycerides is also known as the phosphatidic acid pathway, and it is mainly associated with the liver and adipose tissue. All membrane-localized enzymes are coloured dark green in the image. First, dihydroxyacetone phosphate (or glycerone phosphate) from glycolysis is used by the cytosolic enzyme glycerol-3-phosphate dehydrogenase [NAD(+)] to synthesize sn-glycerol 3-phosphate. Second, the mitochondrial outer membrane enzyme glycerol-3-phosphate acyltransferase esterifies an acyl-group to the sn-1 position of sn-glycerol 3-phosphate to form 1-acyl-sn-glycerol 3-phosphate (lysophosphatidic acid or LPA). The next three steps are localized to the endoplasmic reticulum membrane. The enzyme 1-acyl-sn-glycerol-3-phosphate acyltransferase converts LPA into phosphatidic acid (1,2-diacyl-sn-glycerol 3-phosphate) by esterifying an acyl-group to the sn-2 position of the glycerol backbone. Next, magnesium-dependent phosphatidate phosphatase catalyzes the conversion of phosphatidic acid into diacylglycerol. Last, the enzyme diacylglycerol O-acyltransferase synthesizes triacylglycerol from diacylglycerol and a fatty acyl-CoA.

Proteins
Glycerol-3-phosphate dehydrogenase [NAD(+)], cytoplasmic (GPD1, Q5EA88); Dihydroxyacetone phosphate acyltransferase (GNPAT, A4IF87); Lipin 1 (LPIN1, E1BPE8); Diacylglycerol O-acyltransferase 1 (DGAT1, Q8MK44); 1-acyl-sn-glycerol-3-phosphate acyltransferase alpha (AGPAT1, Q95JH2)

Metabolites
Coenzyme A; DG(10:0/20:0/0:0); Decanoyl-CoA; Dihydroxyacetone phosphate; Eicosanoyl-CoA; Glycerol 3-phosphate; Hydrogen Ion; Isoeicosanoyl-CoA; LPA(10:0/0:0); NAD; NADH; PA(10:0/20:0); Phosphate; TG(10:0/20:0/i-20:0); Water

Steps
1. NADH + Dihydroxyacetone phosphate + Hydrogen Ion => NAD + Glycerol 3-phosphate; catalyst: Glycerol-3-phosphate dehydrogenase [NAD(+)], cytoplasmic (GPD1)
2. Decanoyl-CoA + Glycerol 3-phosphate => Coenzyme A + LPA(10:0/0:0); catalyst: Dihydroxyacetone phosphate acyltransferase (GNPAT)
3. Transport: LPA(10:0/0:0) [Mitochondrial Outer Membrane] => LPA(10:0/0:0) [Endoplasmic Reticulum Membrane]
4. Eicosanoyl-CoA + LPA(10:0/0:0) => Coenzyme A + PA(10:0/20:0); catalyst: 1-acyl-sn-glycerol-3-phosphate acyltransferase alpha (AGPAT1)
5. Water + PA(10:0/20:0) => DG(10:0/20:0/0:0) + Phosphate; catalyst: Lipin 1 (LPIN1)
6. DG(10:0/20:0/0:0) + Isoeicosanoyl-CoA => Coenzyme A + TG(10:0/20:0/i-20:0); catalyst: Diacylglycerol O-acyltransferase 1 (DGAT1)

Linked pathways
Glycolysis via Dihydroxyacetone phosphate